Path2Models BMID000000141813: Zeatin biosynthesis
Organism: Lysinibacillus sphaericus (strain C3-41)
1 reaction and 1 gene.
The model assigns no subsystems; reactions are grouped by the KEGG pathway of their KEGG reaction, so a group may be only a fragment of its pathway. Arrows are two-way because the pipeline did not curate directions.

- Dimethylallyl diphosphate + polynucleotide <=> diphosphate(3-) + tRNA containing 6-isopentenyladenosine in the intracellular. delta2-isopentenyl-diphosphate:tRNA isopentenyltransferase (EC 2.5.1.75, 2.5.1.8), encoded by Bsph_1660.